KBase model GCF_000265385.1, a genome-scale metabolic model of Aequorivita sublithincola DSM 14238: subsystems with one or two reactions
The model file names no subsystems; reactions are grouped by the subsystem or pathway that their identifiers have in BiGG, VMH, KEGG or MetaCyc, so a group may be only a fragment of its pathway.

Benzoate degradation
- NADP + (S)-3-Hydroxybutyryl-CoA <=> NADPH + H+ + Acetoacetyl-CoA in the cytosol. (S)-3-Hydroxybutanoyl-CoA:NADP+ oxidoreductase (EC 1.1.1.157), encoded by AEQSU_RS15850 and AEQSU_RS08825.

Cysteine Metabolism
- H2O + ATP + GTP + Sulfate <=> Phosphate + PPi + GDP + H+ + APS in the cytosol. Sulfate adenyltransferase, encoded by AEQSU_RS14505 and AEQSU_RS14515.

superpathway of (Kdo)2-lipid A biosynthesis
- D-Arabinose5-phosphate <=> D-Ribulose5-phosphate in the cytosol. D-arabinose-5-phosphate aldose-ketose-isomerase (EC 5.3.1.13), encoded by AEQSU_RS11180.

(aminomethyl)phosphonate degradation
- H2O + PPi => 2 Phosphate + H+ in the cytosol. diphosphate phosphohydrolase (EC 3.6.1.1), encoded by AEQSU_RS03595.

Methionine Metabolism
- L-Serine + Homocysteine <=> H2O + Cystathionine in the cytosol. L-Serine hydro-lyase (adding homocysteine) (EC 4.2.1.22), encoded by AEQSU_RS09830 and AEQSU_RS13900.

Transport, Vacuolar
- H2O [cytosol] => H2O [extracellular space]. H2Ot5, no gene assigned.
- L-Glutamate [extracellular space] + H+ [extracellular space] <=> L-Glutamate [cytosol] + H+ [cytosol]. GLUt2, encoded by AEQSU_RS13490.

Purine and Pyrimidine Biosynthesis
- S-Dihydroorotate + Menaquinone 8 => Orotate + Menaquinol 8 in the cytosol. dihydroorotic acid (menaquinone-8) (EC 1.3.3.1), encoded by AEQSU_RS01525.

poly(ribitol phosphate) wall teichoic acid biosynthesis I (B. subtilis)
- UDP-N-acetyl-D-mannosamine + Undecaprenyl diphospho N-acetyl-glucosamine <=> UDP + N-Acetyl-beta-D-mannosaminyl-1,4-N-acetyl-D- glucosaminyldiphosphoundecaprenol in the cytosol. UDP-N-acetyl-D-mannosamine:N-acetyl-beta-D-glucosaminyldiphosphoundecaprenol beta-1,4-N-acetylmannosaminyltransferase (EC 2.4.1.187), encoded by AEQSU_RS05925.

Cyanoamino acid metabolism
- L-Glutamate + L-3-Cyanoalanine <=> H2O + gamma-Glutamyl-beta-cyanoalanine in the cytosol. (5-Glutamyl)-peptide:amino-acid 5-glutamyltransferase (EC 2.3.2.2), encoded by AEQSU_RS14610.

Transport, Outer Membrane Porin
- Nicotinamide ribonucleotide [extracellular space] <=> Nicotinamide ribonucleotide [cytosol]. NMN permease, encoded by AEQSU_RS06895.
- K+ [extracellular space] <=> K+ [cytosol]. Potassium uptake (EC 1.A.1.-.-), encoded by AEQSU_RS04210 and AEQSU_RS00170 and AEQSU_RS00145 and AEQSU_RS14260 and AEQSU_RS00440.

Carbon fixation in photosynthetic organisms
- Sedoheptulose 1,7-bisphosphate <=> Glycerone-phosphate + D-Erythrose4-phosphate in the cytosol. Sedoheptulose 1,7-bisphosphate D-glyceraldehyde-3-phosphate-lyase (EC 4.1.2.-, 4.1.2.13), encoded by AEQSU_RS02575.
- D-fructose-6-phosphate + Glyceraldehyde3-phosphate <=> D-Xylulose5-phosphate + D-Erythrose4-phosphate in the cytosol. D-Fructose 6-phosphate:D-glyceraldehyde-3-phosphate glycolaldehyde transferase (EC 2.2.1.1), encoded by AEQSU_RS01390 or AEQSU_RS01385.

Aminobenzoate degradation
- H2O + Benzamide => NH3 + Benzoate in the cytosol. Acylamide aminohydrolase (EC 3.5.1.4), encoded by AEQSU_RS14285.
- H2O + 4-Nitrophenyl phosphate => Phosphate + PNP in the cytosol. 4-Nitrophenyl phosphate phosphohydrolase (EC 3.1.3.1, 3.1.3.2, 3.1.3.41), encoded by AEQSU_RS08580.

Transport, periplasmatic
- H+ [extracellular space] + Uridine [extracellular space] <=> H+ [cytosol] + Uridine [cytosol]. Uridine permease, encoded by AEQSU_RS03465.

Galactose metabolism
- ATP + D-Tagatose 6-phosphate <=> ADP + H+ + D-Tagatose 1,6-biphosphate in the cytosol. ATP:D-tagatose-6-phosphate 1-phosphotransferase (EC 2.7.1.11, 2.7.1.144, 2.7.1.56), encoded by AEQSU_RS12565.
- UDP-glucose <=> UDP-galactose in the cytosol. UDPglucose 4-epimerase (EC 5.1.3.2), encoded by AEQSU_RS03550 and AEQSU_RS10990 and AEQSU_RS00455 and AEQSU_RS10870.

Lipoic acid metabolism
- ATP + Lipoate <=> PPi + Lipoyl-AMP in the cytosol. ATP:lipoate adenylyltransferase (EC 2.7.7.63), encoded by AEQSU_RS14330.

superoxide radicals degradation
- 2 H+ + 2 O2- => O2 + H2O2 in the cytosol. Superoxide:superoxide oxidoreductase (EC 1.15.1.1), encoded by AEQSU_RS05305 or AEQSU_RS15095.

superpathway of chorismate metabolism
- H2O + GTP => Formate + H+ + 7,8-Dihydroneopterin 3'-triphosphate in the cytosol. GTP 7,8-8,9-dihydrolase (EC 3.5.4.16), encoded by AEQSU_RS10570 and AEQSU_RS13780 and AEQSU_RS02805.
- 1-4-Dihydroxy-2-naphthoate + Farnesylfarnesylgeraniol => CO2 + PPi + 2-Demethylmenaquinol 8 in the cytosol. 1,4-dihydroxy-2-naphthoate octaprenyltransferase (EC 2.5.1.74), no gene assigned.

TCA cycle VII (acetate-producers)
- L-Malate + Ubiquinone-8 => Oxaloacetate + Ubiquinol-8 in the cytosol. FAD-dependent malate dehydrogenase (EC 1.1.5.4, 1.1.99.16), encoded by AEQSU_RS10645.

Tyrosine metabolism
- H2O + NAD + 5-Carboxymethyl-2-hydroxymuconic semialdehyde => NADH + 2 H+ + 5-Carboxymethyl-2-hydroxymuconate in the cytosol. 5-carboxymethyl-2-hydroxymuconic-semialdehyde:NAD+ oxidoreductase (EC 1.1.1.312, 1.2.1.45, 1.2.1.60), encoded by AEQSU_RS02305.
- H+ + L-Tyrosine => CO2 + Tyramine in the cytosol. L-tyrosine carboxy-lyase (tyramine-forming) (EC 4.1.1.25, 4.1.1.28), encoded by AEQSU_RS03780.

rubber biosynthesis
- Isopentenyldiphosphate + Farnesyldiphosphate => PPi + H+ + trans,trans,cis-Geranylgeranyl diphosphate in the cytosol. Farnesyl diphosphate:Isopentenyl diphosphate farnesyl cistransferase (EC 2.5.1.-), encoded by AEQSU_RS04135.

Butanoate metabolism
- NADH + H+ + Butanal <=> NAD + n-Butanol in the cytosol. rxn02527 (EC 1.1.1.-), encoded by AEQSU_RS13310.
- ATP + CoA + Acetoacetate => PPi + AMP + H+ + Acetoacetyl-CoA in the cytosol. Acetoacetate:CoA ligase (AMP-forming) (EC 6.2.1.16), encoded by AEQSU_RS14955.

Valine, leucine and isoleucine biosynthesis
- H2O + NAD + L-Isoleucine <=> NADH + NH3 + H+ + 3MOP in the cytosol. L-Isoleucine:NAD+ oxidoreductase(deaminating) (EC 1.4.1.9), encoded by AEQSU_RS01555.

ATP biosynthesis
- ADP [cytosol] + Phosphate [cytosol] + 4 H+ [extracellular space] <=> H2O [cytosol] + ATP [cytosol] + 3 H+ [cytosol]. F(1)-ATPase (EC 3.6.3.14, 7.1.2.2), encoded by AEQSU_RS05810 and AEQSU_RS05830 and AEQSU_RS05805 and AEQSU_RS06730 and AEQSU_RS06725 and AEQSU_RS05800.

aerobic respiration I (cytochrome c)
- NADH + H+ + Ubiquinone-8 => NAD + Ubiquinol-8 in the cytosol. dihydronicotinamide adenine dinucleotide-coenzyme Q reductase (EC 1.6.5.2, 1.6.5.3, 1.6.5.9), encoded by AEQSU_RS10770 or AEQSU_RS14005.
- Succinate + Ubiquinone-8 <=> Fumarate + Ubiquinol-8 in the cytosol. fumarate reductase complex (i.e. FRD, involved in anaerobic respiration, repressed in aerobic respiration) (EC 1.3.5.1, 1.3.99.1), encoded by AEQSU_RS07220 or (AEQSU_RS07215 and AEQSU_RS07220).

Synthesis and degradation of ketone bodies
- HMG-CoA <=> Acetyl-CoA + Acetoacetate in the cytosol. (S)-3-hydroxy-3-methylglutaryl-CoA acetoacetate-lyase (acetyl-CoA-forming) (EC 4.1.3.4), encoded by AEQSU_RS01515.
- Succinyl-CoA + Acetoacetate <=> Succinate + Acetoacetyl-CoA in the cytosol. succinyl-CoA:acetoacetate CoA-transferase (EC 2.8.3.5), encoded by AEQSU_RS06565 or AEQSU_RS06570.

pyruvate to cytochrome bo oxidase electron transfer
- H2O + Pyruvate + Ubiquinone-8 => CO2 + Acetate + Ubiquinol-8 in the cytosol. pyruvic (cytochrome b1) dehydrogenase (EC 1.2.2.2, 1.2.5.1), encoded by AEQSU_RS00110.

long-chain fatty acid activation
- ATP + CoA + ocdca => PPi + AMP + H+ + strcoa in the cytosol. acyl-coenzyme A ligase (EC 6.2.1.3), encoded by AEQSU_RS14955.
- ATP + CoA + Myristic acid => PPi + AMP + H+ + Myristoyl-CoA in the cytosol. acyl-coenzyme A ligase (EC 6.2.1.3), encoded by AEQSU_RS14955.

Valine, leucine, and isoleucine metabolism
- NAD + 3-Hydroxyisobutyrate <=> NADH + H+ + 3-Oxo-2-methylpropanoate in the cytosol. 3-Hydroxy-2-methylpropanoate:NAD+ oxidoreductase (EC 1.1.1.31), encoded by AEQSU_RS14995 and AEQSU_RS08825.

Carbon fixation pathways in prokaryotes
- Fumarate + FADH2 => FAD + Succinate + H+ in the cytosol. Succinate:(acceptor) oxidoreductase (EC 1.3.99.1), encoded by AEQSU_RS07215 and AEQSU_RS07220.

Pentose and glucuronate interconversions
- NADP + L-Lyxitol <=> NADPH + H+ + L-Arabinose in the cytosol. L-Arabitol:NADP+ 1-oxidoreductase (EC 1.1.1.21), encoded by AEQSU_RS12915.

superpathway of cytosolic glycolysis (plants), pyruvate dehydrogenase and TCA cycle
- NAD + CoA + 2-Oxoglutarate <=> NADH + CO2 + Succinyl-CoA in the cytosol. 2-Oxoglutarate dehydrogenase complex (EC 1.2.1.M9, 1.2.4.2, 1.8.1.4), encoded by AEQSU_RS07105 or AEQSU_RS15105 or AEQSU_RS07110.

Channel-type facilitator
- H+ [extracellular space] + K+ [cytosol] <=> H+ [cytosol] + K+ [extracellular space]. potassium transport out via proton antiport (EC 2.A.37.-.-), encoded by AEQSU_RS06480 or AEQSU_RS02545 or (AEQSU_RS02550 and AEQSU_RS06485).

Styrene degradation
- H2O + Acrylamide => NH3 + Acrylate in the cytosol. AMID5 (EC 3.5.1.4), encoded by AEQSU_RS14285.

Nucleotide Metabolism
- AMP + Triphosphate <=> ADP + PPi in the cytosol. adenylate kinase (Inorganic triphosphate), encoded by AEQSU_RS03420.

superpathway of histidine, purine, and pyrimidine biosynthesis
- S-Dihydroorotate + Ubiquinone-8 => Orotate + Ubiquinol-8 in the cytosol. (S)-dihydroorotate:quinone oxidoreductase (EC 1.3.3.1, 1.3.5.2), encoded by AEQSU_RS01525.

sedoheptulose bisphosphate bypass
- ATP + Sedoheptulose7-phosphate <=> ADP + H+ + Sedoheptulose 1,7-bisphosphate in the cytosol. ATP:Sedoheptulose 7-phosphate 1-phosphotransferase (EC 2.7.1.11), encoded by AEQSU_RS12565.

superpathway of purine nucleotides de novo biosynthesis II
- ATP + Formate + GAR => ADP + Phosphate + H+ + N-Formyl-GAR in the cytosol. glycinamide ribonucleotide transformylase (EC 2.1.2.-), encoded by AEQSU_RS02540.

Fatty acid activation
- ATP + CoA + octadecenoate => PPi + AMP + Octadecenoyl-CoA in the cytosol. fatty-acid--CoA ligase (octadecenoate), encoded by AEQSU_RS14955.

Glycerolipid metabolism
- H2O + NAD + D-Glyceraldehyde => NADH + 2 H+ + Glycerate in the cytosol. D-Glyceraldehyde:NAD+ oxidoreductase (EC 1.2.1.3), encoded by AEQSU_RS01110.

Transport, extracellular
- Ca2+ [extracellular space] + H+ [cytosol] => Ca2+ [cytosol] + H+ [extracellular space]. calcium transport in/out via proton antiporter (EC 2.A.19.-.-), no gene assigned.

Alternate Carbon Metabolism
- 2 H+ + UMP + N-Acetyl-D-glucosamine1-phosphate => H2O + UDP-N-acetylglucosamine in the cytosol. UDP-N-acetyl-D-glucosamine pyrophosphohydrolase (periplasm) (EC 3.6.1.45), no gene assigned.

L-lysine biosynthesis I
- Pyruvate + L-Aspartate4-semialdehyde => 2 H2O + H+ + Dihydrodipicolinate in the cytosol. L-Aspartate-4-semialdehyde hydro-lyase (adding pyruvate and cyclizing) (EC 4.2.1.52), no gene assigned.

Lipids
- 12 NADPH + Acetyl-CoA + 17 H+ + 6 Malonyl-CoA => 5 H2O + 12 NADP + 7 CoA + 6 CO2 + Myristic acid in the cytosol. b-ketoacyl synthetase (n-C14:0), no gene assigned.

D-Alanine metabolism
- L-Alanine => D-Alanine in the cytosol. alanine racemase (EC 5.1.1.1), no gene assigned.
- ATP + 2 D-Alanine => ADP + Phosphate + H+ + Ala-Ala in the cytosol. D-AlanineD-Alanine ligase (ADP-forming) (EC 6.3.2.4), no gene assigned.

Lipid A-core biosynthesis (E. coli K-12)
- 3 H+ + kdo2-lipid a + ADP-L-glycero-D-manno-heptose => ADP + heptosyl-kdo2-lipidA in the cytosol. heptosyltransferase I (LPS core synthesis) (EC 2.4.-.-), no gene assigned.
- ADP-L-glycero-D-manno-heptose + heptosyl-kdo2-lipidA => ADP + heptosyl-heptosyl-kdo2-lipidA in the cytosol. heptosyltransferase II (LPS core synthesis) (EC 2.-.-.-), no gene assigned.

Teichoic acid biosynthesis
- Isopentenyldiphosphate + all-trans-Hexaprenyl diphosphate => PPi + H+ + all-trans-Heptaprenyl diphosphate in the cytosol. trans-hexaprenyltranstransferase (EC 2.5.1.-, 2.5.1.30), no gene assigned.

Threonine and Lysine Metabolism
- NADPH + NH3 + 2 H+ + tetrahydrodipicolinate => NADP + meso-2,6-Diaminopimelate in the cytosol. diaminopimelate dehydrogenase, no gene assigned.

Fatty acid synthesis
- 16 NADPH + 15 H+ + Acetoacetyl-ACP + 7 Malonyl-acyl-carrierprotein- => 8 H2O + 16 NADP + 7 CO2 + 7 ACP + Octadecanoyl-ACP in the cytosol. Fatty acid biosynthesis (n-C18:0), no gene assigned.

Toluene degradation
- H2O + NADP + p-Hydroxybenzaldehyde => NADPH + 2 H+ + 4-Hydroxybenzoate in the cytosol. 4-Hydroxybenzaldehyde:NADP+ oxidoreductase (EC 1.2.1.7), no gene assigned.